Pathway: Naphthalene degradation - Mycobacterium avium subsp. paratuberculosis K-10
KEGG pathway mpa00626
Organism: Mycobacterium avium subsp. paratuberculosis K-10 (Prokaryotes > Bacteria > Actinomycetota > Mycobacterium)
Genes are placed on KEGG's reference pathway by orthology. The organism may not use every step.
Class: Metabolism > Xenobiotics biodegradation and metabolism

## Reactions
* 1-Hydroxymethylnaphthalene => 1-Naphthaldehyde. 1-Hydroxymethylnaphthalene + NAD+ <=> 1-Naphthaldehyde + NADH + H+ (R06917, EC 1.1.1.1). Catalysed by S-(hydroxymethyl)glutathione dehydrogenase / alcohol dehydrogenase: adhB (MAP_0595c); alcohol dehydrogenase, propanol-preferring: adhA (MAP_1571).
* (2-Naphthyl)methanol => 2-Naphthaldehyde. (2-Naphthyl)methanol + NAD+ <=> 2-Naphthaldehyde + NADH + H+ (R06927, EC 1.1.1.1). Catalysed by S-(hydroxymethyl)glutathione dehydrogenase / alcohol dehydrogenase: adhB; alcohol dehydrogenase, propanol-preferring: adhA.
